tetradecanoate biosynthesis (mitochondria) in Ectocarpus
Subsystem of fwgem Ectocarpus sp6 SP, a genome-scale metabolic model of Ectocarpus. It holds 25 reactions and 12 genes.

1. acetoacetyl-[acyl-carrier protein] reductase
   an acetoacetyl-[acp] + NADPH + H+ => a (3R)-3-hydroxybutanoyl-[acp] + NADP+  (cytosol)
   Genes: (Ecto_sp6_S_contig134_3219_1) or (Ecto_sp6_S_contig4_11235_1) or (Ecto_sp6_S_contig4_11548_1) or (Ecto_sp6_S_contig48_12848_1) or (Ecto_sp6_S_contig18_5224_1) or (Ecto_sp6_S_contig7_15992_1)

2. (3R)-3-hydroxybutanoyl-[acyl-carrier-protein] hydratase
   a (3R)-3-hydroxybutanoyl-[acp] => H2O + a (2E)-but-2-enoyl-[acp]  (cytosol)
   Genes: Ecto_sp6_S_contig16_4422_1

3. crotonyl-[acyl-carrier protein] reductase (NADP)
   a (2E)-but-2-enoyl-[acp] + NADPH + H+ => a butanoyl-[acp] + NADP+  (cytosol)
   Genes: Ecto_sp6_S_contig3_8965_1

4. 3-oxoacyl-[acyl-carrier-protein] synthase
   a butanoyl-[acp] + malonyl-CoA + H+ => CO2 + CoA + a 3-oxohexanoyl-[acp]  (cytosol)
   Genes: Ecto_sp6_S_contig97_18697_1

5. 3-hydroxyhexanoyl-[acyl-carrier protein] reductase
   a 3-oxohexanoyl-[acp] + NADPH + H+ => a (3R)-3-hydroxyhexanoyl-[acp] + NADP+  (cytosol)
   Genes: (Ecto_sp6_S_contig4_11548_1) or (Ecto_sp6_S_contig134_3219_1) or (Ecto_sp6_S_contig18_5224_1) or (Ecto_sp6_S_contig48_12848_1) or (Ecto_sp6_S_contig4_11235_1) or (Ecto_sp6_S_contig7_15992_1)

6. (3R)-3-Hydroxybutanoyl-[acyl-carrier-protein] hydro-lyase
   a (3R)-3-hydroxyhexanoyl-[acp] => a (2E)-hex-2-enoyl-[acp] + H2O  (cytosol)
   Genes: Ecto_sp6_S_contig16_4422_1

7. trans hex-2-enoyl-[acp] reductase
   a (2E)-hex-2-enoyl-[acp] + NADPH + H+ => a hexanoyl-[acp] + NADP+  (cytosol)
   Genes: Ecto_sp6_S_contig3_8965_1

8. 3-oxoacyl-[acyl-carrier-protein] synthase
   a hexanoyl-[acp] + malonyl-CoA + H+ => a 3-oxooctanoyl-[acp] + CO2 + CoA  (cytosol)
   Genes: Ecto_sp6_S_contig97_18697_1

9. 3-oxo-octanoyl-[acyl-carrier protein] reductase
   a 3-oxooctanoyl-[acp] + NADPH + H+ => a (3R)-3-hydroxyoctanoyl-[acp] + NADP+  (cytosol)
   Genes: (Ecto_sp6_S_contig4_11548_1) or (Ecto_sp6_S_contig134_3219_1) or (Ecto_sp6_S_contig18_5224_1) or (Ecto_sp6_S_contig48_12848_1) or (Ecto_sp6_S_contig4_11235_1) or (Ecto_sp6_S_contig7_15992_1)

10. (3R)-3-hydroxyoctanoyl-[acyl-carrier protein] hydro-lyase (oct-2-enoyl-[acyl-carrier protein]-forming)
   a (3R)-3-hydroxyoctanoyl-[acp] => a (2E)-oct-2-enoyl-[acp] + H2O  (cytosol)
   Genes: Ecto_sp6_S_contig16_4422_1

11. trans oct-2-enoyl-[acyl-carrier protein] reductase
   a (2E)-oct-2-enoyl-[acp] + NADPH + H+ => an octanoyl-[acp] + NADP+  (cytosol)
   Genes: Ecto_sp6_S_contig3_8965_1

12. 3-oxoacyl-[acyl-carrier-protein] synthase
   an octanoyl-[acp] + malonyl-CoA + H+ => a 3-oxodecanoyl-[acp] + CO2 + CoA  (cytosol)
   Genes: Ecto_sp6_S_contig97_18697_1

13. 3-oxo-decanoyl-[acyl-carrier protein] reductase
   a 3-oxodecanoyl-[acp] + NADPH + H+ => a (3R)-3-hydroxydecanoyl-[acp] + NADP+  (cytosol)
   Genes: (Ecto_sp6_S_contig4_11548_1) or (Ecto_sp6_S_contig134_3219_1) or (Ecto_sp6_S_contig18_5224_1) or (Ecto_sp6_S_contig48_12848_1) or (Ecto_sp6_S_contig4_11235_1) or (Ecto_sp6_S_contig7_15992_1)

14. (3R)-3-hydroxydecanoyl-[acyl-carrier protein] hydro-lyase
   a (3R)-3-hydroxydecanoyl-[acp] => a (2E)-dec-2-enoyl-[acp] + H2O  (cytosol)
   Genes: Ecto_sp6_S_contig16_4422_1

15. trans-Δ2-decenoyl-[acp]reductase
   a (2E)-dec-2-enoyl-[acp] + NADPH + H+ => a decanoyl-[acp] + NADP+  (cytosol)
   Genes: Ecto_sp6_S_contig3_8965_1

16. 3-oxoacyl-[acyl-carrier-protein] synthase
   malonyl-CoA + a decanoyl-[acp] + H+ => CoA + a 3-oxododecanoyl-[acp] + CO2  (cytosol)
   Genes: Ecto_sp6_S_contig97_18697_1

17. 3-oxo-dodecanoyl-[acyl-carrier protein] reductase
   a 3-oxododecanoyl-[acp] + NADPH + H+ => a (3R)-3-hydroxydodecanoyl-[acp] + NADP+  (cytosol)
   Genes: (Ecto_sp6_S_contig134_3219_1) or (Ecto_sp6_S_contig4_11548_1) or (Ecto_sp6_S_contig48_12848_1) or (Ecto_sp6_S_contig18_5224_1) or (Ecto_sp6_S_contig4_11235_1) or (Ecto_sp6_S_contig7_15992_1)

18. (3R)-3-Hydroxybutanoyl-[acyl-carrier-protein] hydro-lyase
   a (3R)-3-hydroxydodecanoyl-[acp] => a (2E)-dodec-2-enoyl-[acp] + H2O  (cytosol)
   Genes: Ecto_sp6_S_contig16_4422_1

19. trans dodec-2-enoyl-[acyl-carrier protein] reductase
   a (2E)-dodec-2-enoyl-[acp] + NADPH + H+ => a dodecanoyl-[acp] + NADP+  (cytosol)
   Genes: Ecto_sp6_S_contig3_8965_1

20. Dodecanoyl-[acyl-carrier-protein] hydrolase
   a dodecanoyl-[acp] + H2O => a soluble [acyl-carrier protein] + laurate + H+  (cytosol)
   Genes: (Ecto_sp6_S_contig78_16844_1) or (Ecto_sp6_S_contig19_5505_1) or (Ecto_sp6_S_contig43_12242_1)

21. 3-oxoacyl-[acyl-carrier-protein] synthase
   a dodecanoyl-[acp] + malonyl-CoA + H+ => a 3-oxotetradecanoyl-[acp] + CO2 + CoA  (cytosol)
   Genes: Ecto_sp6_S_contig97_18697_1

22. 3-oxo-meristoyl-[acyl-carrier protein] reductase
   a 3-oxotetradecanoyl-[acp] + H+ + NADPH => a (3R)-3-hydroxytetradecanoyl-[acp] + NADP+  (cytosol)
   Genes: (Ecto_sp6_S_contig4_11548_1) or (Ecto_sp6_S_contig134_3219_1) or (Ecto_sp6_S_contig18_5224_1) or (Ecto_sp6_S_contig48_12848_1) or (Ecto_sp6_S_contig4_11235_1) or (Ecto_sp6_S_contig7_15992_1)

23. (3R)-3-Hydroxypalmitoyl-[acyl-carrier-protein] hydro-lyase
   a (3R)-3-hydroxytetradecanoyl-[acp] => a (2E)-tetradec-2-enoyl-[acp] + H2O  (cytosol)
   Genes: Ecto_sp6_S_contig16_4422_1

24. trans tetradec-2-enoyl-[acyl-carrier-protein] reductase
   a (2E)-tetradec-2-enoyl-[acp] + NADPH + H+ => a myristoyl-[acp] + NADP+  (cytosol)
   Genes: Ecto_sp6_S_contig3_8965_1

25. myristoyl-ACP hydrolase activity
   a myristoyl-[acp] + H2O => a soluble [acyl-carrier protein] + tetradecanoate + H+  (cytosol)
   Genes: (Ecto_sp6_S_contig19_5505_1) or (Ecto_sp6_S_contig78_16844_1) or (Ecto_sp6_S_contig43_12242_1)

Genes: Ecto_sp6_S_contig78_16844_1, Ecto_sp6_S_contig19_5505_1, Ecto_sp6_S_contig43_12242_1, Ecto_sp6_S_contig16_4422_1, Ecto_sp6_S_contig134_3219_1, Ecto_sp6_S_contig4_11235_1, Ecto_sp6_S_contig4_11548_1, Ecto_sp6_S_contig48_12848_1, Ecto_sp6_S_contig18_5224_1, Ecto_sp6_S_contig7_15992_1, Ecto_sp6_S_contig3_8965_1, Ecto_sp6_S_contig97_18697_1